One subsystem of ecore (jotech/gapseq), a genome-scale metabolic model of an organism or community that the file does not name: 4 reactions.
The model file names no subsystems; reactions are grouped by the subsystem or pathway that their identifiers have in BiGG, VMH, KEGG or MetaCyc, so a group may be only a fragment of its pathway.

reaction | equation | compartment | EC | gene rule | PMID
L-arginine carboxy-lyase (agmatine-forming) | H+ + L-Arginine -> CO2 + Agmatine | cytosol | 4.1.1.19 | - | -
Agmatine amidinohydrolase | H2O + Agmatine -> Urea + Putrescine | cytosol | 3.5.3.11 | - | -
carboxyspermidine:NADP+ oxidoreductase | H+ + NADPH + Putrescine + L-Aspartate4-semialdehyde <-> H2O + NADP + (2S)-2-amino-5-[(3-aminopropyl)amino]pentanoate | cytosol | 1.5.1.-, 1.5.1.43 | - | -
carboxyspermidine carboxy-lyase (spermidine-forming) | H+ + (2S)-2-amino-5-[(3-aminopropyl)amino]pentanoate -> CO2 + Spermidine | cytosol | 4.1.1.-, 4.1.1.96 | - | -

Subsystem: Arginine and proline metabolism